ER (cumbof/muODE): fatty acid biosynthesis initiation I
Organism: an organism or community that the file does not name
13 reactions and 6 genes.

- Acetyl-CoA + carboxybiotin => Malonyl-CoA + BIOT in the cytosol. Acetyl-CoA carbon-dioxide ligase (EC 2.1.3.15), encoded by CP001107_1_2784.
- Malonyl-CoA + ACP => CoA + Malonyl-acyl-carrierprotein- in the cytosol. Malonyl-CoA:[acyl-carrier-protein] S-malonyltransferase (EC 2.3.1.39), encoded by CP001107_1_2787 or CP001107_1_2788.
- H+ + Octanoyl-ACP + Malonyl-acyl-carrierprotein- => CO2 + 3-oxodecanoyl-acp + ACP in the cytosol. Octanoyl-[acyl-carrier protein]:malonyl-[acyl-carrier-protein] C-acyltransferase (decarboxylating) (EC 2.3.1.179, 2.3.1.41), encoded by CP001107_1_2783 or CP001107_1_2786 or CP001107_1_2787.
- Acetyl-CoA + ACP <=> CoA + Acetyl-ACP in the cytosol. acetyl-CoA:[acyl-carrier-protein] S-acetyltransferase (EC 2.3.1.180), encoded by CP001107_1_2783 or CP001107_1_2787.
- H+ + Malonyl-acyl-carrierprotein- + Acetyl-ACP => CO2 + Acetoacetyl-ACP + ACP in the cytosol. Acyl-[acyl-carrier-protein]:malonyl-[acyl-carrier-protein] C-acyltransferase (decarboxylating) (EC 2.3.1.179, 2.3.1.41), encoded by CP001107_1_2783 or CP001107_1_2786 or CP001107_1_2787.
- H+ + Myristoyl-ACP + Malonyl-acyl-carrierprotein- => CO2 + 3-oxohexadecanoyl-acp + ACP in the cytosol. Tetradecanoyl-[acyl-carrier protein]:malonyl-[acyl-carrier-protein] C-acyltransferase (decarboxylating) (EC 2.3.1.179, 2.3.1.41), encoded by CP001107_1_2783 or CP001107_1_2786 or CP001107_1_2787.
- H+ + Dodecanoyl-ACP + Malonyl-acyl-carrierprotein- => CO2 + 3-oxotetradecanoyl-acp + ACP in the cytosol. dodecanoyl-[acyl-carrier-protein]:malonyl-[acyl-carrier-protein] C-acyltransferase (decarboxylating) (EC 2.3.1.179, 2.3.1.41), encoded by CP001107_1_2783 or CP001107_1_2786 or CP001107_1_2787.
- H+ + Butyryl-ACP + Malonyl-acyl-carrierprotein- => CO2 + 3-Oxohexanoyl-[acp] + ACP in the cytosol. butyryl-[acyl-carrier protein]:malonyl-[acyl-carrier-protein] C-acyltransferase (decarboxylating) (EC 2.3.1.179, 2.3.1.41), encoded by CP001107_1_2783 or CP001107_1_2786 or CP001107_1_2787.
- H+ + Decanoyl-ACP + Malonyl-acyl-carrierprotein- => CO2 + 3-oxododecanoyl-acp + ACP in the cytosol. Decanoyl-[acyl-carrier protein]:malonyl-[acyl-carrier-protein] C-acyltransferase (decarboxylating) (EC 2.3.1.179, 2.3.1.41), encoded by CP001107_1_2783 or CP001107_1_2786 or CP001107_1_2787.
- H+ + Hexanoyl-ACP + Malonyl-acyl-carrierprotein- => CO2 + 3-oxooctanoyl-acp + ACP in the cytosol. hexanoyl-[acyl-carrier protein]:malonyl-[acyl-carrier-protein] C-acyltransferase (decarboxylating) (EC 2.3.1.179, 2.3.1.41), encoded by CP001107_1_2783 or CP001107_1_2786 or CP001107_1_2787.
- H+ + Acetyl-CoA + Malonyl-acyl-carrierprotein- => CO2 + CoA + Acetoacetyl-ACP in the cytosol. beta-ketoacyl-ACP synthase (2) (EC 2.3.1.180), encoded by CP001107_1_2783.
- Acetyl-CoA + Carboxybiotin-carboxyl-carrier protein => Malonyl-CoA + Holo-[carboxylase] in the cytosol. Acetyl-CoA:carbon-dioxide ligase (ADP-forming) (EC 2.1.3.15), encoded by CP001107_1_2784.
- Acetyl-CoA + dTDP-4-amino-4,6-dideoxy-D-galactose => H+ + CoA + dTDP-4-acetamido-4,6-dideoxy-D-galactose in the cytosol. dTDP-4-amino-4,6-dideoxy-D-glucose acetyltransferase (EC 4.6.1.12), encoded by CP001107_1_1256 or CP001107_1_2788.